Nitrogen metabolism in an organism or community that the file does not name
Subsystem of 2014_05_23_models_and_deads (marichards/methanococcus), a genome-scale metabolic model of an organism or community that the file does not name. It holds 3 reactions and 5 genes.
The model file names no subsystems; reactions are grouped by the subsystem or pathway that their identifiers have in BiGG, VMH, KEGG or MetaCyc, so a group may be only a fragment of its pathway.

1. reduced ferredoxin:dinitrogen oxidoreductase (ATP-hydrolysing), EC 1.18.6.1
   2 H + 16 H2O + 16 ATP + 8 Reducedferredoxin + N2 <-> 16 Phosphate + 16 ADP + 2 NH3 + 8 Oxidizedferredoxin + H2  (cytosol)
   Genes: mmp0853 or mmp0856 or mmp0857

2. carbamate hydro-lyase, EC 3.5.1.110, 4.2.1.104
   2 H + Carbamate <-> CO2 + NH3  (cytosol)

3. Carbonic acid hydro-lyase, EC 4.2.1.1
   CO2 + H2O -> H + H2CO3  (cytosol)
   Genes: mmp1299 or mmp0049

Genes: mmp0853, mmp0856, mmp0857, mmp1299, mmp0049